One subsystem of 38323.36 (emmamglass/PATHGENN), a genome-scale metabolic model of Bartonella henselae: 4 reactions and 4 genes.
The model file names no subsystems; reactions are grouped by the subsystem or pathway that their identifiers have in BiGG, VMH, KEGG or MetaCyc, so a group may be only a fragment of its pathway.
The model names genes by KEGG entries, such as bhe:BH15060. These are probably homologs, not this organism's own genes.

reaction | equation | compartment | EC | gene rule | PMID
Fructose-Bisphosphate Aldolase, Putative | Glycerone-phosphate + Glyceraldehyde3-phosphate ⇌ D-fructose-1,6-bisphosphate | cytosol | 4.1.2.13 | bhe:BH15060 | -
Fructose-1,6-Bisphosphatase, Putative / D-Fructose-1,6-Bisphosphate 1-Phosphohydrolase, Putative / Fbpase, Putative | H2O + D-fructose-1,6-bisphosphate ⇌ Phosphate + D-fructose-6-phosphate | cytosol | 3.1.3.11 | bhe:BH10020 | -
5,10-methylenetetrahydromethanopterin:glycine hydroxymethyltransferase | H4MPT + L-Serine ⇌ 5,10-Methylenetetrahydromethanopterin + H2O + Glycine | cytosol | 2.1.2.-, 2.1.2.1 | bhe:BH07540 | -
Formate dehydrogenase (NADP+) | NADP + Formate → NADPH + CO2 | cytosol | 1.17.1.10, 1.2.1.43 | geb:GM18_3695 | -

Genes: bhe:BH15060, bhe:BH10020, bhe:BH07540, geb:GM18_3695

Subsystem: Methane metabolism